Model Exported from COBRA Toolbox (emilpaulitz/PCM): Galactose metabolism
Organism: an organism or community that the file does not name
7 reactions and 7 genes.

1. galactosylglycerol galactohydrolase (R01104), EC 3.2.1.22
   H2O, water + 3-beta-D-Galactosyl-sn-glycerol => Glycerol + D-Galactose  (chloroplast)
   Note: Evidence and GPR from Uniprot or BRENDA

2. D-galactose 1-epimerase; (R10619), EC 5.1.3.3
   D-Galactose <=> alpha-D-Galactose  (chloroplast)
   Genes: unknown gene
   Note: Unclear enzyme, but required to connect metabolism

3. ATP:alpha-D-galactose 1-phosphotransferase (R01092), EC 2.7.1.6
   Adenosine 5-triphosphate + H+, proton + alpha-D-Galactose <=> Adenosine 5-diphosphate + alpha-D-Galactose 1-phosphate  (chloroplast)
   Genes: Potri.008G102800 or Potri.010G148100
   Note: Evidence and GPR from Uniprot or BRENDA

4. UDP-glucose:alpha-D-galactose-1-phosphate uridylyltransferase (R00955), EC 2.7.7.12
   UDP-Glucose + alpha-D-Galactose 1-phosphate <=> UDP-alpha-D-galactose + 2 H+, proton + Glucose 1-phosphate  (chloroplast)
   Note: Evidence and GPR from Uniprot or BRENDA

5. UTP:alpha-D-galactose-1-phosphate uridylyltransferase (R00502), EC 2.7.7.10, 2.7.7.64
   Uridine triphosphate + alpha-D-Galactose 1-phosphate <=> Diphosphate, Pyrophosphate + UDP-alpha-D-galactose + H+, proton  (chloroplast)
   Genes: Potri.002G077400 or Potri.005G183200 or Potri.019G034400 or Potri.006G233200
   Note: Evidence and GPR from Uniprot or BRENDA

6. alpha-D-Glucose 1-phosphate 1,6-phosphomutase (R00959), EC 5.4.2.2
   2 H+, proton + Glucose 1-phosphate <=> alpha-D-Glucose 6-phosphate  (chloroplast)
   Genes: ATBay_0_5G50540

7. sucrose glucohydrolase (R00801), EC 3.2.1.10, 3.2.1.20, 3.2.1.26, 3.2.1.48
   H2O, water + Sucrose => Glucose + D-Fructose  (chloroplast)
   Note: Evidence and GPR from Uniprot or BRENDA

Genes: ATBay_0_5G50540, Potri.008G102800, Potri.010G148100, Potri.002G077400, Potri.005G183200, Potri.019G034400, Potri.006G233200